Cysteine Metabolism in an organism or community that the file does not name
Subsystem of E3R18 (sirno/niche_expansion_data), a genome-scale metabolic model of an organism or community that the file does not name. It holds 11 reactions and 23 genes.
The model file names no subsystems; reactions are grouped by the subsystem or pathway that their identifiers have in BiGG, VMH, KEGG or MetaCyc, so a group may be only a fragment of its pathway.

- Cys-Gly + H2O → L-Cysteine + Glycine in the cytosol. Alanyl aminopeptidase (cys-gly) (EC 3.4.13.18), encoded by SEED_fig_6666666_289138_peg_2932 or SEED_fig_6666666_289138_peg_3065 or SEED_fig_6666666_289138_peg_3715.
- L-Cysteine + H2O → Hydrogen sulfide + Ammonium + Pyruvate in the cytosol. Cysteine Desulfhydrase (EC 4.4.1.8), encoded by SEED_fig_6666666_289138_peg_1628 or SEED_fig_6666666_289138_peg_3578.
- O-Acetyl-L-serine + Hydrogen sulfide → Acetate + L-Cysteine + H+ in the cytosol. Cysteine synthase (EC 2.5.1.65), encoded by SEED_fig_6666666_289138_peg_524 or SEED_fig_6666666_289138_peg_810.
- 2-Oxoglutarate + L-Cysteine ⇌ L-Glutamate + Mercaptopyruvate in the cytosol. Cysteine transaminase (EC 2.6.1.3), encoded by SEED_fig_6666666_289138_peg_1081.
- ATP + GTP + H2O + Sulfate → Adenosine 5'-phosphosulfate + GDP + Phosphate + Diphosphate in the cytosol. Sulfate adenyltransferase (EC 2.7.7.4), encoded by SEED_fig_6666666_289138_peg_124 or SEED_fig_6666666_289138_peg_2455 or (SEED_fig_6666666_289138_peg_1808 and SEED_fig_6666666_289138_peg_1809).
- Adenosine 5'-phosphosulfate + ATP → ADP + H+ + 3'-Phosphoadenylyl sulfate in the cytosol. Adenylyl-sulfate kinase (EC 2.7.1.25), encoded by SEED_fig_6666666_289138_peg_1810 or SEED_fig_6666666_289138_peg_2944 or (SEED_fig_6666666_289138_peg_1808 and SEED_fig_6666666_289138_peg_1809).
- 3'-Phosphoadenylyl sulfate + Reduced thioredoxin → 2 H+ + Adenosine 3',5'-bisphosphate + Sulfite + Oxidized thioredoxin in the cytosol. Phosphoadenylyl-sulfate reductase (thioredoxin) (EC 1.8.4.8), encoded by SEED_fig_6666666_289138_peg_2886 or SEED_fig_6666666_289138_peg_3040 or SEED_fig_6666666_289138_peg_315 or SEED_fig_6666666_289138_peg_613.
- H2O + Adenosine 3',5'-bisphosphate → AMP + Phosphate in the cytosol. 3',5'-bisphosphate nucleotidase (EC 3.1.3.7), encoded by SEED_fig_6666666_289138_peg_1807 or SEED_fig_6666666_289138_peg_233 or SEED_fig_6666666_289138_peg_869.
- Acetyl-CoA + L-Serine ⇌ O-Acetyl-L-serine + CoA in the cytosol. Serine O-acetyltransferase (EC 2.3.1.30), encoded by SEED_fig_6666666_289138_peg_809.
- O-Acetyl-L-serine + Thiosulfate → Acetate + S-Sulfo-L-cysteine in the cytosol. O-acetyl-L-serine sulfhydrylase (EC 2.5.1.47), encoded by SEED_fig_6666666_289138_peg_1736 or SEED_fig_6666666_289138_peg_810.
- 2 Reduced glutathione + S-Sulfo-L-cysteine → L-Cysteine + Oxidized glutathione + H+ + Sulfite in the cytosol. S-sulfo-L-cysteine sulfite lyase, no gene assigned.